colanic acid building blocks biosynthesis in an organism or community that the file does not name
Subsystem of Model Exported from COBRA Toolbox (duartetorreserick/Genome-scale_metabolic_reconstruction), a genome-scale metabolic model of an organism or community that the file does not name. It holds 6 reactions and 11 genes.
The model file names no subsystems; reactions are grouped by the subsystem or pathway that their identifiers have in BiGG, VMH, KEGG or MetaCyc, so a group may be only a fragment of its pathway.

1. D-mannose-6-phosphate aldose-ketose-isomerase, EC 5.3.1.8
   D-mannopyranose 6-phosphate ⇌ beta-D-fructofuranose 6-phosphate  (cytosol)
   Genes: G_PHVUL.008G006200
   Rhea 12359; KEGG R00772

2. alpha-D-Glucose 1-phosphate 1,6-phosphomutase, EC 5.4.2.2
   alpha-D-glucopyranose 1-phosphate ⇌ D-glucopyranose 6-phosphate  (cytosol)
   Genes: G_PHVUL.002G096000 or G_PHVUL.002G318400 or G_PHVUL.007G094900 or G_PHVUL.007G064900
   Rhea 23539; KEGG R00959

3. UTP:alpha-D-glucose-1-phosphate uridylyltransferase, EC 2.7.7.64, 2.7.7.9
   H+ + alpha-D-glucopyranose 1-phosphate + UTP → diphosphate + UDP-alpha-D-glucose  (cytosol)
   Genes: G_PHVUL.009G117800 or G_PHVUL.008G240600 or G_PHVUL.001G244900 or G_PHVUL.009G130500
   Rhea 19892; KEGG R00289

4. rxn04865
   GDP-4-dehydro-alpha-D-rhamnose → GDP-4-dehydro-6-deoxy-beta-L-galactose  (cytosol)
   Genes: G_PHVUL.008G090200
   KEGG R07059

5. FCLREDUCT-RXN
   H+ + NADPH + GDP-4-dehydro-6-deoxy-beta-L-galactose → NADP+ + GDP-beta-L-fucose  (cytosol)
   Genes: G_PHVUL.008G090200
   KEGG R07060

6. D-Mannose 6-phosphate 1,6-phosphomutase, EC 5.4.2.8
   D-mannopyranose 6-phosphate → alpha-D-mannose 1-phosphate  (cytosol)
   Genes: G_PHVUL.008G068100 or G_PHVUL.007G094900 or G_PHVUL.002G096000
   Rhea 11143; KEGG R01818

Genes: G_PHVUL.008G006200, G_PHVUL.002G096000, G_PHVUL.002G318400, G_PHVUL.007G094900, G_PHVUL.007G064900, G_PHVUL.009G117800, G_PHVUL.008G240600, G_PHVUL.001G244900, G_PHVUL.009G130500, G_PHVUL.008G090200, G_PHVUL.008G068100